One subsystem of Path2Models BMID000000140308, a genome-scale metabolic model of Leptospira borgpetersenii serovar Hardjo-bovis (strain JB197): 2 reactions and 2 genes.
The model assigns no subsystems; reactions are grouped by the KEGG pathway of their KEGG reaction, so a group may be only a fragment of its pathway. Arrows are two-way because the pipeline did not curate directions.

- 2-oxoglutarate + L-tyrosine zwitterion <=> 3-(4-hydroxyphenyl)pyruvate + L-glutamate in the intracellular. L-tyrosine:2-oxoglutarate aminotransferase (EC 2.6.1.1, 2.6.1.5, 2.6.1.57, 2.6.1.9), encoded by LBJ_1882 or LBJ_2219.
- H(+) + H2O + dioxygen + L-tyrosine zwitterion <=> H(+) + NH4(+) + 3-(4-hydroxyphenyl)pyruvate + hydrogen peroxide in the intracellular. L-Tyrosine:oxygen oxidoreductase (deaminating) (EC 1.4.3.2), encoded by LBJ_1882 or LBJ_2219.

Genes: LBJ_1882, LBJ_2219

Subsystem: Isoquinoline alkaloid biosynthesis